iCre1355_hetero (pramotec/GSMN_chlamy): Inositol phosphate metabolism
Organism: Chlamydomonas reinhardtii
36 reactions and 26 genes.

- ATP + 1D-myo-Inositol 1,4,5-trisphosphate → ADP + 1D-myo-Inositol 1,4,5,6-tetrakisphosphate + H+ in the nucleus. ATP:1D-myo-inositol-1,4,5-trisphosphate 6-phosphotransferase, nucleus, encoded by Cre12.g555450.t1.2.
- ATP + 1D-myo-Inositol 1,4,5,6-tetrakisphosphate + H+ → ADP + 1D-myo-Inositol 1,3,4,5,6-pentakisphosphate in the nucleus. ATP:1D-myo-Inositol 1,4,5,6-tetrakisphosphate phosphotransferase, nucleus, encoded by Cre12.g555450.t1.2.
- 1D-myo-Inositol 3,4-bisphosphate + H2O → 1D-myo-Inositol 3-phosphate + Phosphate in the nucleus. D-myo-Inositol-3,4-bisphosphate 4-phosphohydrolase, nucleus (EC 3.1.3.66), encoded by Cre17.g742000.t1.2.
- ATP + 1D-myo-Inositol 3,4,5,6-tetrakisphosphate + H+ → ADP + 1D-myo-Inositol 1,3,4,5,6-pentakisphosphate in the cytosol. inositol-tetrakisphosphate 1-kinase, encoded by Cre01.g018400.t1.1 or Cre03.g182100.t1.1.
- 1D-myo-Inositol 1,3,4,5,6-pentakisphosphate + ATP + H+ → myo-Inositol hexakisphosphate + ADP in the cytosol. inositol-pentakisphosphate 2-kinase, encoded by Cre04.g229000.t1.1.
- myo-Inositol hexakisphosphate + H2O → Inositol 1,2,3,5,6-pentakisphosphate + Phosphate + 2 H+ in the cytosol. myo-inositol-hexakisphosphate 4-phosphohydrolase (EC 3.1.3.26, 3.1.3.62), encoded by Cre13.g568600.t1.1 or Cre13.g568600.t2.1 or Cre13.g568600.t3.1.
- 1D-myo-Inositol 1,3,4,5-tetrakisphosphate + H2O → 1D-myo-Inositol 1,3,4-trisphosphate + Phosphate in the nucleus. D-myo-Inositol 1,3,4,5-tetrakisphosphate 5-phosphohydrolase, nucleus, encoded by Cre07.g352400.t1.2 or Cre13.g563550.t1.1.
- 1D-myo-Inositol 1-phosphate + H2O → myo-Inositol + Phosphate in the cytosol. 1D-myo-Inositol 1-phosphate phosphohydrolase (EC 3.1.3.25), encoded by Cre06.g278202.t1.1 or Cre02.g085900.t1.2 or Cre02.g109600.t1.2 or Cre17.g723550.t1.2.
- myo-Inositol + O2 → D-Glucuronate + H2O + H+ in the cytosol. myo-Inositol:oxygen oxidoreductase, encoded by Cre01.g025850.t1.2.
- alpha-D-glucose 6 phosphate → 1D-myo-Inositol 3-phosphate in the cytosol. myo-inositol-3-phosphate synthase (g6p-A), encoded by Cre03.g180250.t1.2.
- 1D-myo-Inositol 3-phosphate + H2O → myo-Inositol + Phosphate in the cytosol. 1D-myo-Inositol 3-phosphate phosphohydrolase (EC 3.1.3.25), encoded by Cre06.g278202.t1.1 or Cre02.g085900.t1.2 or Cre02.g109600.t1.2 or Cre17.g723550.t1.2.
- beta-D-glucose 6-phosphate → 1D-myo-Inositol 3-phosphate in the cytosol. myo-inositol-3-phosphate synthase (g6p-B) (EC 5.5.1.4), encoded by Cre03.g180250.t1.2.
- 1D-myo-Inositol 1,4,5-trisphosphate + H2O → 1D-myo-Inositol 1,4-bisphosphate + Phosphate in the nucleus. D-myo-Inositol-1,4,5-trisphosphate 5-phosphohydrolase, nucleus, encoded by Cre07.g352400.t1.2 or Cre13.g563550.t1.1.
- Malonate semialdehyde + CoA + NAD+ → Acetyl-CoA + CO2 + NADH in the mitochondria. methylmalonate-semialdehyde dehydrogenase (acylating), encoded by Cre16.g675650.t1.2.
- ATP + 1-Phosphatidyl-D-myo-inositol (1-(11Z)-octadecenoyl,2-hexadecanoyl, 18:1(11Z)/16:0) → ADP + 1-Phosphatidyl-1D-myo-inositol-4-phosphate (1-(11Z)-octadecenoyl,2-hexadecanoyl, 18:1(11Z)/16:0) + H+ in the cytosol. ATP:1-Phosphatidyl-1D-myo-inositol 4-phosphotransferase, encoded by Cre05.g245550.t1.1 or Cre06.g304650.t1.1.
- ATP + 1-Phosphatidyl-1D-myo-inositol-4-phosphate (1-(11Z)-octadecenoyl,2-hexadecanoyl, 18:1(11Z)/16:0) → ADP + 1-Phosphatidyl-1D-myo-inositol-4,5-bisphosphate (1-(11Z)-octadecenoyl,2-hexadecanoyl, 18:1(11Z)/16:0) + H+ in the cytosol. ATP:1-phosphatidyl-1D-myo-inositol-4-phosphate 5-phosphotransferase, encoded by Cre12.g523050.t1.1 or Cre06.g249950.t1.1 or Cre09.g400478.t1.1.
- 1-Phosphatidyl-1D-myo-inositol-4,5-bisphosphate (1-(11Z)-octadecenoyl,2-hexadecanoyl, 18:1(11Z)/16:0) + H2O → 1-Phosphatidyl-1D-myo-inositol-4-phosphate (1-(11Z)-octadecenoyl,2-hexadecanoyl, 18:1(11Z)/16:0) + Phosphate in the cytosol. Phosphatidyl-myo-inositol-4,5-bisphosphate 4-phosphohydrolase, encoded by Cre12.g530050.t1.2 or Cre13.g563550.t1.1.
- 1-Phosphatidyl-1D-myo-inositol-4,5-bisphosphate (1-(11Z)-octadecenoyl,2-hexadecanoyl, 18:1(11Z)/16:0) + H2O → 1D-myo-Inositol 1,4,5-trisphosphate + 1,2-Diacyl-sn-glycerol (1-(11Z)-octadecenoyl,2-hexadecanoyl, 18:1(11Z)/16:0) + 2 H+ in the cytosol. 1-Phosphatidyl-1D-myo-inositol-4,5-bisphosphate inositoltrisphosphohydrolase, encoded by Cre06.g270200.t1.1.
- ATP + 1D-myo-Inositol 1,4,5-trisphosphate → ADP + 1D-myo-Inositol 1,4,5,6-tetrakisphosphate + H+ in the cytosol. ATP:1D-myo-inositol-1,4,5-trisphosphate 6-phosphotransferase, encoded by Cre12.g555450.t1.2.
- ATP + 1D-myo-Inositol 1,4,5,6-tetrakisphosphate + H+ → ADP + 1D-myo-Inositol 1,3,4,5,6-pentakisphosphate in the cytosol. ATP:1D-myo-Inositol 1,4,5,6-tetrakisphosphate phosphotransferase, encoded by Cre12.g555450.t1.2.
- 1D-myo-Inositol 1,4,5-trisphosphate + H2O → 1D-myo-Inositol 1,4-bisphosphate + Phosphate in the cytosol. D-myo-Inositol-1,4,5-trisphosphate 5-phosphohydrolase, encoded by Cre07.g352400.t1.2 or Cre13.g563550.t1.1.
- 1D-myo-Inositol 1,4-bisphosphate + H2O → 1D-myo-Inositol 4-phosphate + Phosphate in the cytosol. D-myo-Inositol-1,4-bisphosphate 1-phosphohydrolase, encoded by Cre01.g030250.t1.2.
- 1D-myo-Inositol 4-phosphate + H2O → myo-Inositol + Phosphate in the cytosol. 1D-myo-Inositol 4-phosphate phosphohydrolase (EC 3.1.3.25), encoded by Cre06.g278202.t1.1 or Cre02.g085900.t1.2 or Cre02.g109600.t1.2 or Cre17.g723550.t1.2.
- ATP + 1-Phosphatidyl-D-myo-inositol (1-(9Z)-octadecenoyl,2-hexadecanoyl, 18:1(9Z)/16:0) → ADP + 1-Phosphatidyl-1D-myo-inositol-4-phosphate (1-(9Z)-octadecenoyl,2-hexadecanoyl, 18:1(9Z)/16:0) + H+ in the cytosol. ATP:1-Phosphatidyl-1D-myo-inositol 4-phosphotransferase, encoded by Cre05.g245550.t1.1 or Cre06.g304650.t1.1.
- ATP + 1-Phosphatidyl-1D-myo-inositol-4-phosphate (1-(9Z)-octadecenoyl,2-hexadecanoyl, 18:1(9Z)/16:0) → ADP + 1-Phosphatidyl-1D-myo-inositol-4,5-bis-phosphate (1-(9Z)-octadecenoyl,2-hexadecanoyl, 18:1(9Z)/16:0) + H+ in the cytosol. ATP:1-phosphatidyl-1D-myo-inositol-4-phosphate 5-phosphotransferase, encoded by Cre12.g523050.t1.1 or Cre06.g249950.t1.1 or Cre09.g400478.t1.1.
- 1-Phosphatidyl-1D-myo-inositol-4,5-bis-phosphate (1-(9Z)-octadecenoyl,2-hexadecanoyl, 18:1(9Z)/16:0) + H2O → 1-Phosphatidyl-1D-myo-inositol-4-phosphate (1-(9Z)-octadecenoyl,2-hexadecanoyl, 18:1(9Z)/16:0) + Phosphate in the cytosol. Phosphatidyl-myo-inositol-4,5-bisphosphate 4-phosphohydrolase, encoded by Cre12.g530050.t1.2 or Cre13.g563550.t1.1.
- 1-Phosphatidyl-1D-myo-inositol-4,5-bis-phosphate (1-(9Z)-octadecenoyl,2-hexadecanoyl, 18:1(9Z)/16:0) + H2O → 1D-myo-Inositol 1,4,5-trisphosphate + 1,2-Diacyl-sn-glycerol (1-(9Z)-octadecenoyl,2-hexadecanoyl, 18:1(9Z)/16:0) + 2 H+ in the cytosol. 1-Phosphatidyl-1D-myo-inositol-4,5-bisphosphate inositoltrisphosphohydrolase, encoded by Cre06.g270200.t1.1.
- ATP + 1-Phosphatidyl-D-myo-inositol (1-(9Z)-octadecenoyl,2-hexadecanoyl, 18:1(9Z)/16:0) → ADP + 1-Phosphatidyl-D-myo-inositol 3-phosphate (1-(9Z)-octadecenoyl,2-hexadecanoyl, 18:1(9Z)/16:0) + H+ in the cytosol. ATP:1-phosphatidyl-1D-myo-inositol 3-phosphotransferase, encoded by Cre01.g035500.t1.2.
- ATP + 1-Phosphatidyl-D-myo-inositol (1-(11Z)-octadecenoyl,2-hexadecanoyl, 18:1(11Z)/16:0) → ADP + 1-Phosphatidyl-D-myo-inositol 3-phosphate (1-(11Z)-octadecenoyl,2-hexadecanoyl, 18:1(11Z)/16:0) + H+ in the cytosol. ATP:1-phosphatidyl-1D-myo-inositol 3-phosphotransferase, encoded by Cre01.g035500.t1.2.
- ATP + 1D-myo-Inositol 1,3,4-trisphosphate → ADP + 1D-myo-Inositol 1,3,4,6-tetrakisphosphate + H+ in the cytosol. ATP:1D-myo-inositol-1,3,4-trisphosphate 6-phosphotransferase, encoded by Cre01.g018400.t1.1 or Cre03.g182100.t1.1.
- ATP + 1D-myo-Inositol 1,3,4,6-tetrakisphosphate + H+ → ADP + 1D-myo-Inositol 1,3,4,5,6-pentakisphosphate in the cytosol. inositol-tetrakisphosphate 5-kinase, encoded by Cre12.g555450.t1.2.
- 1D-myo-Inositol 3,4-bisphosphate + H2O → 1D-myo-Inositol 3-phosphate + Phosphate in the cytosol. D-myo-Inositol-3,4-bisphosphate 4-phosphohydrolase, encoded by Cre17.g742000.t1.2.
- 1D-myo-Inositol 1,3,4,5-tetrakisphosphate + H2O → 1D-myo-Inositol 1,3,4-trisphosphate + Phosphate in the cytosol. D-myo-Inositol 1,3,4,5-tetrakisphosphate 5-phosphohydrolase, encoded by Cre07.g352400.t1.2 or Cre13.g563550.t1.1.
- ATP + 1D-myo-Inositol 1,3,4-trisphosphate → ADP + 1D-myo-Inositol 1,3,4,5-tetrakisphosphate + H+ in the cytosol. inositol-tetrakisphosphate 1-kinase, encoded by Cre01.g018400.t1.1 or Cre03.g182100.t1.1.
- 1D-myo-Inositol 1,3,4,5-tetrakisphosphate + H2O → 1D-myo-Inositol 1,4,5-trisphosphate + Phosphate in the cytosol. D-myo-Inositol 1,3,4,5-tetrakisphosphate 3-phosphohydrolase, encoded by Cre13.g568600.t1.1 or Cre13.g568600.t2.1 or Cre13.g568600.t3.1.
- 1D-myo-Inositol 1,3,4-trisphosphate + H2O → 1D-myo-Inositol 3,4-bisphosphate + Phosphate in the cytosol. D-myo-Inositol 1,3,4-trisphosphate 1-phosphohydrolase, encoded by Cre01.g030250.t1.2.

Genes: Cre01.g018400.t1.1, Cre03.g182100.t1.1, Cre12.g555450.t1.2, Cre17.g742000.t1.2, Cre04.g229000.t1.1, Cre07.g352400.t1.2, Cre13.g563550.t1.1, Cre01.g030250.t1.2, Cre06.g278202.t1.1, Cre02.g085900.t1.2, Cre02.g109600.t1.2, Cre17.g723550.t1.2, Cre03.g180250.t1.2, Cre13.g568600.t1.1, Cre13.g568600.t2.1, Cre13.g568600.t3.1, Cre01.g025850.t1.2, Cre16.g675650.t1.2, Cre05.g245550.t1.1, Cre06.g304650.t1.1, Cre12.g523050.t1.1, Cre06.g249950.t1.1, Cre09.g400478.t1.1, Cre12.g530050.t1.2, Cre06.g270200.t1.1, Cre01.g035500.t1.2